One subsystem of Vibrio parahaemolyticus RIMD 2210633 (ModelSEED/ProjectNotebooks), a genome-scale metabolic model of Vibrio parahaemolyticus RIMD 2210633: 32 reactions and 29 genes.
The model file names no subsystems; reactions are grouped by the subsystem or pathway that their identifiers have in BiGG, VMH, KEGG or MetaCyc, so a group may be only a fragment of its pathway.

- NAD + H2O + gamma-glutamyl-gamma-butyraldehyde ⇌ gamma-Glutamyl-GABA + NADH + 2 H+ in the cytosol. rxn05126 (EC 1.2.1.-), encoded by peg_1777 and peg_1776.
- H2O + NADP + gamma-glutamyl-gamma-butyraldehyde ⇌ NADPH + gamma-Glutamyl-GABA + 2 H+ in the cytosol. gamma-glutamyl-gamma aminobutyric acid dehydrogenase (EC 1.2.1.-), encoded by peg_1777 and peg_1776.
- H2O + 1-Pyrroline-4-hydroxy-2-carboxylate + H+ ⇌ NH3 + 2,5-Dioxopentanoate in the cytosol. 1-Pyrroline-4-hydroxy-2-carboxylate aminohydrolase (decyclizing) (EC 3.5.4.22), encoded by peg_1335.
- 2-Oxoglutarate + N-Acetylornithine ⇌ L-Glutamate + 2-Acetamido-5-oxopentanoate in the cytosol. N2-Acetyl-L-ornithine:2-oxoglutarate aminotransferase (EC 2.6.1.11), encoded by peg_2797.
- 2-Oxoglutarate + N2-Succinyl-L-ornithine ⇌ L-Glutamate + N-Succinyl-L-glutamate 5-semialdehyde in the cytosol. N2-succinyl-L-ornithine:2-oxoglutarate 5-aminotransferase (EC 2.6.1.13, 2.6.1.81), encoded by peg_2797.
- L-Glutamate + ATP + H+ ⇌ ADP + L-Glutamyl 5-phosphate in the cytosol. ATP:L-glutamate 5-phosphotransferase (EC 2.7.2.11), encoded by peg_676.
- NADPH + L-Glutamyl 5-phosphate → Phosphate + L-Glutamate5-semialdehyde + NADP in the cytosol. L-Glutamate-5-semialdehyde:NADP+ 5-oxidoreductase (phosphorylationg) (EC 1.2.1.41), encoded by peg_677.
- L-Glutamate5-semialdehyde → H2O + 1-Pyrroline-5-carboxylate + H+ in the cytosol. L-glutamate 5-semialdehyde dehydratase (spontaneous), spontaneous (no gene).
- NADP + L-Proline ⇌ NADPH + 1-Pyrroline-5-carboxylate + H+ in the cytosol. L-Proline:NADP+ 5-oxidoreductase (EC 1.5.1.2), encoded by peg_2617.
- NAD + L-Proline ⇌ 1-Pyrroline-5-carboxylate + NADH + H+ in the cytosol. L-Proline:NAD+ 5-oxidoreductase (EC 1.5.1.2), encoded by peg_2617.
- L-Proline + FAD ⇌ FADH2 + 1-Pyrroline-5-carboxylate in the cytosol. Proline dehydrogenase (EC 1.5.99.8), encoded by peg_4806.
- NAD + L-Glutamate5-semialdehyde + H2O ⇌ L-Glutamate + NADH + 2 H+ in the cytosol. L-Glutamate 5-semialdehyde:NAD+ oxidoreductase (EC 1.2.1.88, 1.5.1.12), encoded by peg_4806.
- L-Glutamate + Acetyl-CoA → CoA + N-Acetyl-L-glutamate + H+ in the cytosol. Acetyl-CoA:L-glutamate N-acetyltransferase (EC 2.3.1.1), encoded by peg_2756.
- ATP + N-Acetyl-L-glutamate + H+ ⇌ ADP + n-acetylglutamyl-phosphate in the cytosol. ATP:N-acetyl-L-glutamate 5-phosphotransferase (EC 2.7.2.8), encoded by peg_2758.
- NADPH + n-acetylglutamyl-phosphate → Phosphate + NADP + 2-Acetamido-5-oxopentanoate in the cytosol. N-Acetyl-L-glutamate-5-semialdehyde:NADP+ 5-oxidoreductase (EC 1.2.1.38), encoded by peg_2759.
- N-Succinyl-L-glutamate + H2O ⇌ L-Glutamate + Succinate in the cytosol. N-succinyl-L-glutamate amidohydrolase (EC 3.5.1.96), encoded by peg_1310.
- NAD + N-Succinyl-L-glutamate 5-semialdehyde + H2O ⇌ N-Succinyl-L-glutamate + NADH + 2 H+ in the cytosol. N-succinyl-L-glutamate 5-semialdehyde:NAD+ oxidoreductase (EC 1.2.1.-, 1.2.1.71), encoded by peg_2795.
- NAD + H2O + 4-Aminobutanal ⇌ GABA + NADH + 2 H+ in the cytosol. 4-aminobutanal:NAD+ 1-oxidoreductase (EC 1.2.1.-, 1.2.1.19, 1.2.1.3), encoded by peg_3841 or peg_1703.
- H2O + NADP + 4-Aminobutanal ⇌ GABA + NADPH + 2 H+ in the cytosol. 4-Aminobutyraldehyde:NAD+ oxidoreductase (EC 1.2.1.3), encoded by peg_3841 or peg_1703.
- H2O + L-Arginine → Citrulline + NH3 in the cytosol. L-Arginine iminohydrolase (EC 3.5.3.6), encoded by peg_2652.
- trans-4-Hydroxy-L-proline + FAD ⇌ 3-Hydroxy-L-1-pyrroline-5-carboxylate + FADH2 in the cytosol. trans-4-Hydroxy-L-proline:NAD+ oxidoreductase (EC 1.5.-.-), encoded by peg_4806.
- trans-4-Hydroxy-L-proline ⇌ cis-4-Hydroxy-D-proline in the cytosol. trans-4-Hydroxy-L-proline 2-epimerase (EC 5.1.1.8), encoded by peg_1330.
- L-Arginine + Succinyl-CoA → CoA + N2-Succinyl-L-arginine + H+ in the cytosol. succinyl-CoA:L-arginine N2-succinyltransferase (EC 2.3.1.109), encoded by peg_2796.
- L-Arginine + H+ → CO2 + Agmatine in the cytosol. L-Arginine carboxy-lyase (EC 4.1.1.19), encoded by peg_2890 or peg_3250.
- H2O + Agmatine → N-Carbamoylputrescine + NH3 in the cytosol. Agmatine iminohydrolase (EC 3.5.3.12), encoded by peg_1773.
- N-Carbamoylputrescine + H2O + 2 H+ → Putrescine + CO2 + NH3 in the cytosol. N-Carbamoylputrescine amidohydrolase (EC 3.5.1.53), encoded by peg_1774.
- H2O + Agmatine ⇌ Putrescine + Urea in the cytosol. Agmatine amidinohydrolase (EC 3.5.3.11), encoded by peg_3249.
- H2O + N-Acetylornithine ⇌ Acetate + Ornithine in the cytosol. N2-Acetyl-L-ornithine amidohydrolase (EC 3.5.1.14, 3.5.1.16), encoded by peg_2760.
- Carbamoylphosphate + Ornithine → Phosphate + Citrulline + 2 H+ in the cytosol. Carbamoyl-phosphate:L-ornithine carbamoyltransferase (EC 2.1.3.3), encoded by peg_2653.
- Ornithine + H+ → Putrescine + CO2 in the cytosol. L-Ornithine carboxy-lyase (EC 4.1.1.17), encoded by peg_4715.
- Ornithine → L-Proline + NH3 + H+ in the cytosol. L-Ornithine ammonia-lyase(cyclizing) (EC 4.3.1.12), encoded by peg_1334.
- H2O + Allophanate + 3 H+ → 2 CO2 + 2 NH3 in the cytosol. Urea-1-carboxylate amidohydrolase (EC 3.5.1.54), encoded by peg_3955 and peg_3956.

Genes: peg_1777, peg_1776, peg_2617, peg_1335, peg_2797, peg_3841, peg_1703, peg_2652, peg_2795, peg_676, peg_1773, peg_4806, peg_2653, peg_2756, peg_677, peg_1330, peg_2758, peg_1774, peg_3249, peg_2796, peg_2890, peg_3250, peg_1310, peg_2759, peg_4715, peg_1334, peg_2760, peg_3955, peg_3956

Subsystem: Arginine and proline metabolism